One subsystem of The Consensus Genome-Scale Metabolic Model of Yeast (hongzhonglu/digital_cell_course), a genome-scale metabolic model of Saccharomyces cerevisiae S288C: 10 reactions and 7 genes.

1. aldehyde dehydrogenase (tryptophol, NAD), EC 1.1.1.-, 1.1.1.1, 1.1.1.284
   H+ + indol-3-ylacetaldehyde + NADH → NAD + tryptophol  (cytoplasm)
   Genes: ADH5 [YBR145W] or SFA1 [YDL168W] or ADH1 [YOL086C]
   Evidence: PMID 12702265

2. aldehyde dehydrogenase (tryptophol, NAD), EC 1.1.1.1
   H+ + indol-3-ylacetaldehyde + NADH → NAD + tryptophol  (mitochondrion)
   Genes: ADH4 [YGL256W] or ADH3 [YMR083W]
   Evidence: PMID 12499363

3. formaldehyde dehydrogenase, EC 1.1.1.-, 1.1.1.1, 1.1.1.284
   formaldehyde + glutathione + NAD → H+ + NADH + S-formylglutathione  (cytoplasm)
   Genes: SFA1 [YDL168W]

4. tyrosine transaminase, EC 2.6.1.39, 2.6.1.57
   3-(4-hydroxyphenyl)pyruvate + L-glutamate ⇌ 2-oxoglutarate + L-tyrosine  (cytoplasm)
   Genes: ARO8 [YGL202W]
   Evidence: PMID 9491082, 9491083

5. tyrosine transaminase, EC 2.6.1.1
   3-(4-hydroxyphenyl)pyruvate + L-glutamate → 2-oxoglutarate + L-tyrosine  (peroxisome)
   Genes: AAT2 [YLR027C]

6. acid phosphatase / phosphotransferase
   H2O + O(4)-phospho-L-tyrosine → L-tyrosine + phosphate  (cytoplasm)
   Note: added after the Biolog update (PR #149); rhea:30863;O(4)-phospho-L-tyrosine_P Source

7. 4-Hydroxyphenylpyruvate:oxygen oxidoreductase (hydroxylating,decarboxylating), EC 1.13.11.27
   3-(4-hydroxyphenyl)pyruvate + oxygen → CO2 + homogentisate  (cytoplasm)
   Note: added after the Biolog update (PR #149); rhea:16189;L-tyrosine_N Source

8. Homogentisate:oxygen 1,2-oxidoreductase (decyclizing), EC 1.13.11.5
   oxygen + homogentisate → H+ + 4-maleylacetoacetate  (cytoplasm)
   Note: added after the Biolog update (PR #149); rhea:15449;L-tyrosine_N Source

9. 4-Maleylacetoacetate cis-trans-isomerase, EC 5.2.1.2
   4-maleylacetoacetate → 4-fumarylacetoacetate  (cytoplasm)
   Note: added after the Biolog update (PR #149); rhea:14817;L-tyrosine_N Source

10. 4-fumarylacetoacetate fumarylhydrolase, EC 3.7.1.2
   H2O + 4-fumarylacetoacetate → fumarate + H+ + acetoacetate  (cytoplasm)
   Note: added after the Biolog update (PR #149); rhea:10244;L-tyrosine_N Source

Subsystem: Tyrosine metabolism